Starch and sucrose metabolism in an organism or community that the file does not name
Subsystem of JB_bin_30_pep (JianfengLiu1/Biohydrogen_GEMs_iMeta), a genome-scale metabolic model of an organism or community that the file does not name. It holds 4 reactions and 5 genes.
The model file names no subsystems; reactions are grouped by the subsystem or pathway that their identifiers have in BiGG, VMH, KEGG or MetaCyc, so a group may be only a fragment of its pathway.

1. Beta-glucosidase (BGLA), EC 3.2.1.21, 3.2.1.74
   Cellobiose + H2O ⇌ 2 D-Glucose  (cytosol)
   Genes: JB_bin_30_GM000723 or JB_bin_30_GM000779

2. Alpha glucosidase (MALT), EC 3.2.1.20
   H2O + Maltose → 2 D-Glucose  (cytosol)
   Genes: JB_bin_30_GM000355

3. Maltose phosphorylase (MPL), EC 2.4.1.8
   Maltose + Phosphate → Beta D Glucose 1 phosphate + D-Glucose  (cytosol)
   Genes: JB_bin_30_GM000256

4. PGMT_2
   Beta D Glucose 1 phosphate → D-Glucose 6-phosphate  (cytosol)
   Genes: JB_bin_30_GM001100

Genes: JB_bin_30_GM000723, JB_bin_30_GM000779, JB_bin_30_GM000355, JB_bin_30_GM000256, JB_bin_30_GM001100